Fructose and mannose metabolism in Catenulispora acidiphila DSM 44928
Subsystem of KBase model GCF_000024025.1, a genome-scale metabolic model of Catenulispora acidiphila DSM 44928. It holds 8 reactions and 10 genes.
The model file names no subsystems; reactions are grouped by the subsystem or pathway that their identifiers have in BiGG, VMH, KEGG or MetaCyc, so a group may be only a fragment of its pathway.

1. ATP:D-fructose-1-phosphate 6-phosphotransferase (rxn01492_c0), EC 2.7.1.56
   ATP + D-fructose-1-phosphate ⇌ ADP + H+ + D-fructose-1,6-bisphosphate  (cytosol)
   Genes: CACI_RS29260 and CACI_RS26080
   KEGG R02071

2. D-Fructose 1-phosphate D-glyceraldehyde-3-phosphate-lyase (rxn01870_c0), EC 4.1.2.13
   D-fructose-1-phosphate ⇌ Glycerone-phosphate + D-Glyceraldehyde  (cytosol)
   Genes: CACI_RS41440
   KEGG R02568

3. L-Rhamnulose-1-phosphate lactaldehyde-lyase (rxn01621_c0), EC 4.1.2.19
   L-Rhamnulose 1-phosphate ⇌ Glycerone-phosphate + L-Lactaldehyde  (cytosol)
   Genes: CACI_RS33255
   KEGG R02263

4. D-Glucitol:NAD+ 2-oxidoreductase (rxn00634_c0), EC 1.1.1.124, 1.1.1.138, 1.1.1.14
   NAD + Sorbitol ⇌ NADH + H+ + D-Fructose  (cytosol)
   Genes: CACI_RS26060
   KEGG R00875

5. L-Rhamnose ketol-isomerase (rxn01761_c0), EC 5.3.1.14
   L-Rhamnose ⇌ L-Rhamnulose  (cytosol)
   Genes: CACI_RS33260
   KEGG R02437

6. ATP:L-rhamnulose 1-phosphotransferase (rxn02161_c0), EC 2.7.1.5
   ATP + L-Rhamnulose ⇌ ADP + H+ + L-Rhamnulose 1-phosphate  (cytosol)
   Genes: CACI_RS33250
   KEGG R03014

7. D-Mannose 6-phosphate 1,6-phosphomutase (rxn01329_c0), EC 5.4.2.8
   D-mannose-6-phosphate ⇌ D-Mannose1-phosphate  (cytosol)
   Genes: CACI_RS03965 and CACI_RS37585
   KEGG R01818

8. GDP:D-mannose-1-phosphate guanylyltransferase (rxn00640_c0), EC 2.7.7.22
   GDP + D-Mannose1-phosphate ⇌ Phosphate + GDP-mannose  (cytosol)
   Genes: CACI_RS22700
   KEGG R00883

Genes: CACI_RS29260, CACI_RS26080, CACI_RS33250, CACI_RS41440, CACI_RS22700, CACI_RS26060, CACI_RS33260, CACI_RS33255, CACI_RS03965, CACI_RS37585